Cysteine and methionine metabolism in Staphylococcus pettenkoferi
Subsystem of 170573.5 (emmamglass/ProbioticsAndWomensHealth), a genome-scale metabolic model of Staphylococcus pettenkoferi. It holds 27 reactions and 29 genes.
The model file names no subsystems; reactions are grouped by the subsystem or pathway that their identifiers have in BiGG, VMH, KEGG or MetaCyc, so a group may be only a fragment of its pathway.
Identifiers like vga:BSQ33_11960 are KEGG genes, often of other species, which seem to stand in for this genome's matching genes.

reaction | equation | compartment | EC | gene rule | PMID
Serine Acetyltransferase | Acetyl-CoA + L-Serine ⇌ CoA + O-Acetyl-L-serine | cytosol | 2.3.1.30 | vga:BSQ33_11960 or mem:Memar_0453 or spet:CEP67_09485 | -
Cysteine Synthase | H2S + O-Acetyl-L-serine → Acetate + L-Cysteine | cytosol | 2.5.1.47, 2.5.1.65 | spet:CEP67_09325 | -
O-Acetyl-L-Homoserine Succinate-Lyase (Adding Cysteine) | L-Cysteine + O-Acetyl-L-homoserine → Acetate + H+ + Cystathionine | cytosol | 2.5.1.48 | spet:CEP67_08725 | -
O-Succinylhomoserine (Thiol)-Lyase | L-Cysteine + O-Succinyl-L-homoserine → (2R)-2-azaniumyl-4-{[(2R)-2-azaniumyl-2-carboxylatoethyl]sulfanyl}butanoate + Succinate + H+ | cytosol | 2.5.1.48, 4.2.99.9 | spet:CEP67_08725 | -
Beta-cystathionase | H2O + (2R)-2-azaniumyl-4-{[(2R)-2-azaniumyl-2-carboxylatoethyl]sulfanyl}butanoate → NH3 + Pyruvate + Homocysteine | cytosol | 4.4.1.8 | spet:CEP67_08720 or fno:Fnod_0217 | -
L-Cystine L-Cysteine-Lyase (Deaminating) | L-Cystine + H2O ⇌ Thiocysteine + NH3 + Pyruvate | cytosol | 4.4.1.1, 4.4.1.8 | spet:CEP67_08720 or fno:Fnod_0217 | -
5-Methyltetrahydrofolate:L-homocysteine S-methyltransferase | Homocysteine + 5-Methyltetrahydrofolate ⇌ L-Methionine + Tetrahydrofolate | cytosol | 2.1.1.13 | daa:AKL17_2636 or sagr:SAIL_20510 | -
2-keto-4-methylthiobutyrate transamination | 4-methylthio 2-oxobutyrate + L-Glutamate ⇌ 2-Oxoglutarate + L-Methionine | cytosol | 2.6.1.5, 2.6.1.57 | spet:CEP67_06740 or mdv:C5Q96_00430 | -
L-Cysteate:2-oxoglutarate aminotransferase | L-Cysteate + 2-Oxoglutarate ⇌ 3-Sulfopyruvate + L-Glutamate | cytosol | 2.6.1.1 | tphg:FUT81_09625 | -
3-Sulfino-L-Alanine:2-Oxoglutarate Aminotransferase | 3-Sulfinoalanine + 2-Oxoglutarate ⇌ 3-Sulfinopyruvate + L-Glutamate | cytosol | 2.6.1.1 | tphg:FUT81_09625 | -
CGT | L-Glutamate + Mercaptopyruvate ⇌ 2-Oxoglutarate + L-Cysteine | cytosol | 2.6.1.1, 2.6.1.3 | tphg:FUT81_09625 | -
L-Cysteine Hydrogen-Sulfide-Lyase (Deaminating; Pyruvate-Forming) | H2O + L-Cysteine → NH3 + Pyruvate + H+ + H2S | cytosol | 4.1.99.1, 4.4.1.1, 4.4.1.28 | spet:CEP67_08720 or fno:Fnod_0217 | -
(R)-2-hydroxyacid:NAD+ oxidoreductase | (2R)-3-Sulfolactate + NAD ⇌ NADH + H+ + 3-Sulfopyruvate | cytosol | 1.1.1.272, 1.1.1.337 | spet:CEP67_02605 | -
Methionine Adenosyltransferase | H2O + ATP + L-Methionine → Phosphate + PPi + S-Adenosyl-L-methionine + H+ | cytosol | 2.5.1.6 | spet:CEP67_03350 | -
DNA (cytosine-5-)-methyltransferase | DNA cytosine + S-Adenosyl-L-methionine ⇌ DNA 5-methylcytosine + S-Adenosyl-homocysteine + H+ | cytosol | 2.1.1.37 | ank:AnaeK_3948 or spet:CEP67_07765 | -
S-Adenosyl-L-homocysteine homocysteinylribohydrolase | H2O + S-Adenosyl-homocysteine ⇌ S-Ribosylhomocysteine + Adenine | cytosol | 3.2.2.9 | spet:CEP67_02460 | -
S-Methyl-5'-Thioadenosine:Phosphate S-Methyl-5-Thio-Alpha-D-Ribosyl-Transferase | methylthioribose-1-phosphate + Adenine → 5-Methylthioadenosine + Phosphate | cytosol | 2.4.2.28 | thef:E1B22_09150 | -
5'-methylthioadenosine nucleosidase | H2O + 5-Methylthioadenosine ⇌ 5-Methylthio-D-ribose + Adenine | cytosol | 3.2.2.16, 3.2.2.9 | spet:CEP67_02460 | -
S-(5-deoxy-D-ribos-5-yl)-L-homocysteine homocysteine-lyase[(4S)-4,5-dihydroxypentan-2,3-dione-forming] | S-Ribosylhomocysteine → N-(3-Oxododecanoyl)homoserine lactone + Homocysteine | cytosol | 4.4.1.21 | spet:CEP67_04690 | -
5-Methyltetrahydropteroyltriglutamate---Homocysteine S-Methyltransferase | Homocysteine + 5-Methyltetrahydropteroyltri-L-glutamate → L-Methionine + Tetrahydropteroyltri-L-glutamate | cytosol | 2.1.1.14 | spet:CEP67_08710 | -
L-methionine:oxidized-thioredoxin S-oxidoreductase | H2O + L-Methionine + trdox ⇌ L-Methionine S-oxide + trdrd | cytosol | 1.8.4.13, 1.8.4.14 | spet:CEP67_03055 | -
Homoserine O-Succinyltransferase | Succinyl-CoA + L-Homoserine → O-Succinyl-L-homoserine + CoA | cytosol | 2.3.1.46 | spet:CEP67_08585 | -
METBALT-RXN | H2O + O-Succinyl-L-homoserine → NH3 + Succinate + H+ + 2-Oxobutyrate | cytosol | 2.5.1.48, 4.3.1.- | spet:CEP67_08725 | -
Acetyl-CoA:L-homoserine O-acetyltransferase | Acetyl-CoA + L-Homoserine → O-Acetyl-L-homoserine + CoA | cytosol | 2.3.1.31 | spet:CEP67_08585 | -
L-Serine hydro-lyase (deaminating) | L-Serine ⇌ Dehydroalanine + H2O | cytosol | 4.3.1.17 | spet:CEP67_00810 or spet:CEP67_10825 or spet:CEP67_00815 or spet:CEP67_10830 | -
3-Mercaptolactate:NAD+ oxidoreductase | 3-Mercaptolactate + NAD ⇌ Mercaptopyruvate + NADH + H+ | cytosol | 1.1.1.27 | spet:CEP67_03250 or spet:CEP67_09690 | -
D-Cysteine Desulfhydrase | D-Cysteine + H2O → NH3 + Pyruvate + H+ + H2S | cytosol | 4.4.1.15 | seqo:SE1039_22090 | -

Genes: vga:BSQ33_11960, mem:Memar_0453, spet:CEP67_09485, spet:CEP67_08585, spet:CEP67_00810, spet:CEP67_10825, spet:CEP67_00815, spet:CEP67_10830, daa:AKL17_2636, sagr:SAIL_20510, spet:CEP67_09325, spet:CEP67_03250, spet:CEP67_09690, thef:E1B22_09150, spet:CEP67_08725, spet:CEP67_02460, tphg:FUT81_09625, spet:CEP67_08720, fno:Fnod_0217, seqo:SE1039_22090, spet:CEP67_06740, mdv:C5Q96_00430, ank:AnaeK_3948, spet:CEP67_07765, spet:CEP67_03350, spet:CEP67_08710, spet:CEP67_03055, spet:CEP67_02605, spet:CEP67_04690